Chloroalkane and chloroalkene degradation in Staphylococcus aureus subsp. aureus NCTC 8325
Subsystem of 93061.132 (emmamglass/PATHGENN), a genome-scale metabolic model of Staphylococcus aureus subsp. aureus NCTC 8325. It holds 4 reactions and 8 genes.
The model file names no subsystems; reactions are grouped by the subsystem or pathway that their identifiers have in BiGG, VMH, KEGG or MetaCyc, so a group may be only a fragment of its pathway.
Identifiers like mfs:MFS40622_1279 are KEGG genes, often of other species, which seem to stand in for this genome's matching genes.

1. Reduced Ferredoxin:Acetylene Oxidoreductase (Atp-Hydrolysing) (rxn06926_c), EC 1.18.6.1
   Ethyne + H2O + ATP + H+ + Reducedferredoxin <-> Ethylene + ADP + Phosphate + Oxidizedferredoxin  (cytosol)
   Genes: mfs:MFS40622_1279

2. Chloroacetaldehyde:NAD+ oxidoreductase (rxn03598_c), EC 1.2.1.-, 1.2.1.3
   2-Chloroethanal + H2O + NAD <-> Chloroacetic acid + NADH + 2 H+  (cytosol)
   Genes: sau:SA1924 or sam:MW1861 or sac:SACOL0154

3. cis-3-Chloro-2-propene-1-ol:NAD+ oxidoreductase (rxn14089_c), EC 1.1.1.1
   cis-3-Chloro-2-propene-1-ol + NAD <-> NADH + H+ + cis-3-Chloroallyl aldehyde  (cytosol)
   Genes: reh:H16_B1699 or ene:ENT_01630 or sac:SACOL0135 or sah:SaurJH1_0643

4. rxn06890 (rxn06890_c), EC 1.2.1.3
   cis-3-Chloroallyl aldehyde + H2O -> cis-3-Chloroacrylic acid + 3 H+  (cytosol)
   Genes: sau:SA1924 or sam:MW1861 or sac:SACOL0154

Genes: mfs:MFS40622_1279, sau:SA1924, sam:MW1861, sac:SACOL0154, reh:H16_B1699, ene:ENT_01630, sac:SACOL0135, sah:SaurJH1_0643